A KEGG organism pathway
Organism: Metamycoplasma phocicerebrale (Prokaryotes > Bacteria > Mycoplasmatota > Metamycoplasma)
The steps and any description are KEGG's general ones. This genome's genes are matched to them by orthology.

## Reaction sequence 1 (genes listed for only part of it)
Step 1: CO2 + D-Ribulose 1,5-bisphosphate <=> 3-Phospho-D-glycerate. Reaction R00024. No gene is listed for this step.
Step 2: 3-Phospho-D-glycerate <=> 3-Phospho-D-glyceroyl phosphate. ATP + 3-Phospho-D-glycerate <=> ADP + 3-Phospho-D-glyceroyl phosphate (R01512, EC 2.7.2.3). Catalysed by phosphoglycerate kinase: DMC14_000355.
Step 3: 3-Phospho-D-glyceroyl phosphate <=> D-Glyceraldehyde 3-phosphate. D-Glyceraldehyde 3-phosphate + Orthophosphate + NAD+ <=> 3-Phospho-D-glyceroyl phosphate + NADH + H+ (R01061, EC 1.2.1.12). Catalysed by glyceraldehyde 3-phosphate dehydrogenase (phosphorylating): gap (DMC14_002945).
Step 4: D-Glyceraldehyde 3-phosphate <=> Glycerone phosphate (R01015, EC 5.3.1.1). Catalysed by triosephosphate isomerase (TIM): DMC14_002025.
Step 5: D-Glyceraldehyde 3-phosphate + Glycerone phosphate <=> D-Fructose 1,6-bisphosphate. D-Fructose 1,6-bisphosphate <=> Glycerone phosphate + D-Glyceraldehyde 3-phosphate (R01068, EC 4.1.2.13). Catalysed by fructose-bisphosphate aldolase, class II: DMC14_001365.
Step 6: D-Fructose 1,6-bisphosphate <=> D-Fructose 6-phosphate. Reaction R00762. No gene is listed for this step.
Step 7: D-Fructose 6-phosphate + D-Glyceraldehyde 3-phosphate <=> D-Erythrose 4-phosphate + D-Xylulose 5-phosphate (R01067, EC 2.2.1.1). Catalysed by transketolase: DMC14_001695.
Step 8: D-Erythrose 4-phosphate + Glycerone phosphate <=> Sedoheptulose 1,7-bisphosphate. Sedoheptulose 1,7-bisphosphate <=> Glycerone phosphate + D-Erythrose 4-phosphate (R01829, EC 4.1.2.13). Catalysed by fructose-bisphosphate aldolase, class II: DMC14_001365.
Step 9: From the product of step 7: D-Erythrose 4-phosphate + D-Fructose 6-phosphate <=> Sedoheptulose 7-phosphate + D-Glyceraldehyde 3-phosphate. Reaction R08575. No gene is listed for this step.
Step 10: From the product of step 8: Sedoheptulose 1,7-bisphosphate <=> Sedoheptulose 7-phosphate. Reaction R01845. No gene is listed for this step.
Step 11: Sedoheptulose 7-phosphate + D-Glyceraldehyde 3-phosphate <=> D-Ribose 5-phosphate + D-Xylulose 5-phosphate (R01641, EC 2.2.1.1). Catalysed by transketolase: DMC14_001695.
Step 12: D-Ribose 5-phosphate <=> D-Ribulose 5-phosphate (R01056, EC 5.3.1.6). Catalysed by ribose 5-phosphate isomerase B: DMC14_002640.
Step 13: From the product of step 11: D-Xylulose 5-phosphate <=> D-Ribulose 5-phosphate. D-Ribulose 5-phosphate <=> D-Xylulose 5-phosphate (R01529, EC 5.1.3.1). Catalysed by ribulose-phosphate 3-epimerase: DMC14_002670.
Step 14: D-Ribulose 5-phosphate <=> D-Ribulose 1,5-bisphosphate. Reaction R01523. No gene is listed for this step.

## Reaction sequence 2 (genes listed for only part of it)
Step 1: beta-D-Glucose 6-phosphate <=> D-Glucono-1,5-lactone 6-phosphate. Reaction R02736 or R10907. No gene is listed for this step.
Step 2: D-Glucono-1,5-lactone 6-phosphate <=> 6-Phospho-D-gluconate. Reaction R02035. No gene is listed for this step.
Step 3: 6-Phospho-D-gluconate <=> D-Ribulose 5-phosphate. Reaction R01528 or R10221. No gene is listed for this step.
Step 4: D-Ribulose 5-phosphate <=> D-Xylulose 5-phosphate. Reaction R01529 (DMC14_002670), as in step 13 of reaction sequence 1.
Step 5: From the product of step 3: D-Ribulose 5-phosphate <=> D-Ribose 5-phosphate. Reaction R01056 (DMC14_002640), as in step 12 of reaction sequence 1.
Step 6: D-Ribose 5-phosphate + D-Xylulose 5-phosphate <=> Sedoheptulose 7-phosphate + D-Glyceraldehyde 3-phosphate. Reaction R01641 (DMC14_001695), as in step 11 of reaction sequence 1.
Step 7: Sedoheptulose 7-phosphate + D-Glyceraldehyde 3-phosphate <=> D-Erythrose 4-phosphate + D-Fructose 6-phosphate. Reaction R08575. No gene is listed for this step.
Step 8: D-Erythrose 4-phosphate + D-Xylulose 5-phosphate <=> D-Fructose 6-phosphate + D-Glyceraldehyde 3-phosphate. Reaction R01067 (DMC14_001695), as in step 7 of reaction sequence 1.
Step 9: D-Fructose 6-phosphate <=> alpha-D-Glucose 6-phosphate. alpha-D-Glucose 6-phosphate <=> D-Fructose 6-phosphate (R13199, EC 5.3.1.9). Catalysed by glucose-6-phosphate isomerase: DMC14_001495.
Step 10: alpha-D-Glucose 6-phosphate <=> beta-D-Glucose 6-phosphate (R02739, EC 5.3.1.9). Catalysed by glucose-6-phosphate isomerase: DMC14_001495.

## Further reactions
  Glycine <=> L-Serine. 5,10-Methylenetetrahydrofolate + Glycine + H2O <=> Tetrahydrofolate + L-Serine (R00945, EC 2.1.2.1). Catalysed by glycine hydroxymethyltransferase: DMC14_002320.
  2-Phospho-D-glycerate <=> Phosphoenolpyruvate. 2-Phospho-D-glycerate <=> Phosphoenolpyruvate + H2O (R00658, EC 4.2.1.11). Catalysed by enolase 1/2/3: DMC14_003225.
  Acetate <=> Acetyl phosphate. ATP + Acetate <=> ADP + Acetyl phosphate (R00315, EC 2.7.2.1). Catalysed by acetate kinase: DMC14_000240.
  10-Formyltetrahydrofolate <=> 5,10-Methenyltetrahydrofolate. 5,10-Methenyltetrahydrofolate + H2O <=> 10-Formyltetrahydrofolate + H+ (R01655, EC 3.5.4.9). Catalysed by methylenetetrahydrofolate dehydrogenase (NADP+) / methenyltetrahydrofolate cyclohydrolase: DMC14_001780.
  5,10-Methenyltetrahydrofolate <=> 5,10-Methylenetetrahydrofolate. 5,10-Methylenetetrahydrofolate + NADP+ <=> 5,10-Methenyltetrahydrofolate + NADPH (R01220, EC 1.5.1.5). Catalysed by methylenetetrahydrofolate dehydrogenase (NADP+) / methenyltetrahydrofolate cyclohydrolase: DMC14_001780.
  Pyruvate <=> Phosphoenolpyruvate. ATP + Pyruvate <=> ADP + Phosphoenolpyruvate (R00200, EC 2.7.1.40). Catalysed by pyruvate kinase: pyk (DMC14_002815).
  D-Fructose 6-phosphate <=> D-Erythrose 4-phosphate. D-Fructose 6-phosphate + Orthophosphate <=> Acetyl phosphate + D-Erythrose 4-phosphate + H2O (R00761, EC 4.1.2.22). Catalysed by xylulose-5-phosphate/fructose-6-phosphate phosphoketolase: DMC14_001165.
  D-Ribose 5-phosphate <=> 5-Phospho-alpha-D-ribose 1-diphosphate. ATP + D-Ribose 5-phosphate <=> AMP + 5-Phospho-alpha-D-ribose 1-diphosphate (R01049, EC 2.7.6.1). Catalysed by ribose-phosphate pyrophosphokinase: DMC14_002495.
  L-Serine <=> 5,10-Methylenetetrahydromethanopterin. L-Serine + 5,6,7,8-Tetrahydromethanopterin <=> 5,10-Methylenetetrahydromethanopterin + Glycine + H2O (R09099, EC 2.1.2.1). Catalysed by glycine hydroxymethyltransferase: DMC14_002320.
  2-Phospho-D-glycerate <=> 3-Phospho-D-glycerate (R01518, EC 5.4.2.12). Catalysed by 2,3-bisphosphoglycerate-independent phosphoglycerate mutase: DMC14_000610.
  alpha-D-Glucose 6-phosphate <=> beta-D-Fructose 6-phosphate (R02740, EC 5.3.1.9). Catalysed by glucose-6-phosphate isomerase: DMC14_001495.
  3'-Phosphoadenylyl sulfate <=> Adenylyl sulfate. 3'-Phosphoadenylyl sulfate + H2O <=> Adenylyl sulfate + Orthophosphate (R00508, EC 3.1.3.7). Catalysed by bifunctional oligoribonuclease and PAP phosphatase NrnA: DMC14_002610, DMC14_002615, DMC14_002875.
  Carbamoyl phosphate <=> Ammonia + CO2. ATP + Ammonia + HCO3- <=> ADP + Carbamoyl phosphate + H2O (R00150, EC 2.7.2.2). Catalysed by carbamate kinase: DMC14_001420.
  Ethanol <=> Acetaldehyde. Ethanol + NAD+ <=> Acetaldehyde + NADH + H+ (R00754, EC 1.1.1.1). Catalysed by alcohol dehydrogenase, propanol-preferring: adhP (DMC14_001195).
  D-Fructose 1-phosphate <=> Glycerone phosphate. D-Fructose 1-phosphate <=> Glycerone phosphate + D-Glyceraldehyde (R02568, EC 4.1.2.13). Catalysed by fructose-bisphosphate aldolase, class II: DMC14_001365.
  (S)-Lactate <=> Pyruvate. (S)-Lactate + NAD+ <=> Pyruvate + NADH + H+ (R00703, EC 1.1.1.27). Catalysed by L-lactate dehydrogenase: DMC14_001490.
  N-Succinyl-LL-2,6-diaminoheptanedioate <=> LL-2,6-Diaminoheptanedioate. N-Succinyl-LL-2,6-diaminoheptanedioate + H2O <=> Succinate + LL-2,6-Diaminoheptanedioate (R02734, EC 3.5.1.18). Catalysed by succinyl-diaminopimelate desuccinylase: DMC14_000215.
  D-Allose 6-phosphate <=> D-Allulose 6-phosphate (R09030, EC 5.3.1.6). Catalysed by ribose 5-phosphate isomerase B: DMC14_002640.
  trans-3-Chloro-2-propene-1-ol <=> trans-3-Chloroallyl aldehyde. trans-3-Chloro-2-propene-1-ol + NAD+ <=> trans-3-Chloroallyl aldehyde + NADH + H+ (R05233, EC 1.1.1.1). Catalysed by alcohol dehydrogenase, propanol-preferring: adhP.
  cis-3-Chloro-2-propene-1-ol <=> cis-3-Chloroallyl aldehyde. cis-3-Chloro-2-propene-1-ol + NAD+ <=> cis-3-Chloroallyl aldehyde + NADH + H+ (R05234, EC 1.1.1.1). Catalysed by alcohol dehydrogenase, propanol-preferring: adhP.
  1-Hydroxymethylnaphthalene <=> 1-Naphthaldehyde. 1-Hydroxymethylnaphthalene + NAD+ <=> 1-Naphthaldehyde + NADH + H+ (R06917, EC 1.1.1.1). Catalysed by alcohol dehydrogenase, propanol-preferring: adhP.
  (2-Naphthyl)methanol <=> 2-Naphthaldehyde. (2-Naphthyl)methanol + NAD+ <=> 2-Naphthaldehyde + NADH + H+ (R06927, EC 1.1.1.1). Catalysed by alcohol dehydrogenase, propanol-preferring: adhP.

The pathway described above: Microbial metabolism in diverse environments - Metamycoplasma phocicerebrale
KEGG pathway mphc01120
Class: Pathway map
